AGORA2 Roseburia hominis A2 183: CoA synthesis
Organism: Roseburia hominis A2 183
11 reactions and 8 genes.

reaction | equation | compartment | EC | gene rule | PMID
ACPS1: acyl-carrier protein synthase | apoprotein + Coenzyme A -> acyl carrier protein + proton + adenosine 3,5-bismonophosphate(4-) | cytosol | 2.7.8.7 | - | -
MOHMT: 3-methyl-2-oxobutanoate hydroxymethyltransferase | 3-methyl-2-oxobutanoate + Water + 5,10-Methylenetetrahydrofolate -> 2-Dehydropantoate + 5,6,7,8-Tetrahydrofolate | cytosol | 2.1.2.11 | 585394.18.10.peg | -
DPR: 2-dehydropantoate 2-reductase | 2-Dehydropantoate + proton + Nicotinamide adenine dinucleotide phosphate - reduced -> Nicotinamide adenine dinucleotide phosphate + (R)-Pantoate | cytosol | 1.1.1.169 | 585394.18.2039.peg | -
PANTS: pantothenate synthase | beta-alanine + ATP + (R)-Pantoate -> AMP + proton + (R)-Pantothenate + Diphosphate | cytosol | 6.3.2.1 | 585394.18.11.peg | -
PNTK: Pantothenate Kinase | ATP + (R)-Pantothenate -> D-4-Phosphopantothenate + ADP + proton | cytosol | 2.7.1.33 | 585394.18.3146_9.peg | -
PPNCL3: Phosphopantothenate-Cysteine Ligase | D-4-Phosphopantothenate + ATP + L-cysteine -> N-((R)-4-Phosphopantothenoyl)-L-cysteine + AMP + proton + Diphosphate | cytosol | 6.3.2.-, 6.3.2.5 | g.26995.CDS.266 | -
PPCDC: Phosphopantothenoylcysteine Decarboxylase | N-((R)-4-Phosphopantothenoyl)-L-cysteine + proton -> Carbon dioxide + Pantetheine 4-phosphate | cytosol | 4.1.1.36 | 585394.18.586.peg | -
PTPAT: Phosphopantetheine Adenylyltransferase (Ec 2.7.7.3) | ATP + proton + Pantetheine 4-phosphate -> Dephospho-CoA + Diphosphate | cytosol | - | 585394.18.1486_15.peg | -
DPCOAK: Dephospho Coenzyme A Kinase | ATP + Dephospho-CoA -> ADP + Coenzyme A + proton | cytosol | 2.7.1.24 | 585394.18.2008_12.peg | -
r0578: ATP:Pantothenate 4-Phosphotransferase | ATP + pantetheine <-> ADP + proton + Pantetheine 4-phosphate | cytosol | 2.7.1.33 | 585394.18.3146_9.peg | -
r0671: (R)-4-Phosphopantothenate:L-Cysteine Ligase Ec:6.3.2.5 | D-4-Phosphopantothenate + CTP + L-cysteine -> N-((R)-4-Phosphopantothenoyl)-L-cysteine + CMP + proton + Diphosphate | cytosol | 6.3.2.5 | 585394.18.586.peg | -